One subsystem of Model Exported from COBRA Toolbox (FioSysBio/findtargetsweb_old), a genome-scale metabolic model of Pseudomonas aeruginosa PAO1: 8 reactions and 4 genes.
The model file names no subsystems; reactions are grouped by the subsystem or pathway that their identifiers have in BiGG, VMH, KEGG or MetaCyc, so a group may be only a fragment of its pathway.

- 2-Amino-4-hydroxy-6-(erythro-1,2,3-trihydroxypropyl)dihydropteridine triphosphate + 3 H2O → Dihydroneopterin + 2 H+ + 3 Phosphate in the cytoplasm. Alkaline phosphatase  Dihydroneopterin (EC 3.1.3.1), encoded by phoA [PA3296].
- H2O + 5,10-Methenyltetrahydrofolate → 10-Formyltetrahydrofolate + H+ in the cytoplasm. Methenyltetrahydrofolate cyclohydrolase (EC 1.5.1.15, 3.5.4.9), encoded by folD [PA1796].
- 10-Formyltetrahydrofolate + H+ → H2O + 5,10-Methenyltetrahydrofolate in the cytoplasm. Methenyltetrahydrofolate cyclohydrolase (EC 1.5.1.15, 3.5.4.9), encoded by folD [PA1796].
- 5,10-Methenyltetrahydrofolate + NADPH → 5,10-Methylenetetrahydrofolate + NADP+ in the cytoplasm. Methylenetetrahydrofolate dehydrogenase (NADP) (EC 1.5.1.5), encoded by folD [PA1796].
- 5,10-Methylenetetrahydrofolate + NADP+ → 5,10-Methenyltetrahydrofolate + NADPH in the cytoplasm. Methylenetetrahydrofolate dehydrogenase (NADP) (EC 1.5.1.5), encoded by folD [PA1796].
- 2 H+ + 5,10-Methylenetetrahydrofolate + NADH → 5-Methyltetrahydrofolate + NAD+ in the cytoplasm. 5,10-methylenetetrahydrofolate reductase (NADH) (EC 1.5.1.20), encoded by metF [PA0430].
- ATP C10H12N5O13P3 + L-Glutamate + 5,6,7,8-Tetrahydrofolate → ADP C10H12N5O10P2 + H+ + Phosphate + Tetrahydrofolyl Glu 2 C24H27N8O9 in the cytoplasm. TetrahydrofolateL glutamate gamma ligase  ADP forming (EC 6.3.2.17), encoded by folC [PA3111].
- ADP C10H12N5O10P2 + H+ + Phosphate + Tetrahydrofolyl Glu 2 C24H27N8O9 → ATP C10H12N5O13P3 + L-Glutamate + 5,6,7,8-Tetrahydrofolate in the cytoplasm. TetrahydrofolateL glutamate gamma ligase  ADP forming (EC 6.3.2.17), encoded by folC [PA3111].

Genes: phoA, folD, metF, folC

Subsystem: Folate Metabolism